One subsystem of bigg_universe (cdanielmachado/carveme), a genome-scale metabolic model of an organism or community that the file does not name: 6 reactions.
The model file names no subsystems; reactions are grouped by the subsystem or pathway that their identifiers have in BiGG, VMH, KEGG or MetaCyc, so a group may be only a fragment of its pathway.

1. D-2,3-Diketo 4-deoxy-epi-inositol dehydratase, EC 3.7.1
   D-2,3-Diketo 4-deoxy-epi-inositol + H2O <=> 2-Deoxy-5-keto-D-gluconic acid + H+  (cytosol)

2. Myo-Inositol-1-phosphate synthase
   D-Glucose 6-phosphate <=> L-myo-Inositol 1-phosphate  (cytosol)

3. CTP:Inositol-1-phosphate cytidylyltransferase
   CTP + H+ + L-myo-Inositol 1-phosphate <=> CDP-Inositol + Diphosphate  (cytosol)

4. Phospho-di-inositol-1-phosphate synthase
   CDP-Inositol + L-myo-Inositol 1-phosphate <=> CMP + H+ + Phospho-di-myo-inositol 1,1' phosphate  (cytosol)

5. Myo-inositol 1-phosphatase
   H2O + Phospho-di-myo-inositol 1,1' phosphate <=> Di-myo-inositol 1,1' phosphate + Phosphate  (cytosol)

6. Methylmalonate-semialdehyde dehydrogenase (malonic semialdehyde), EC 1.2.1.18, 1.2.1.27
   CoA + Malonate semialdehyde + NAD+ <=> Acetyl-CoA + CO2 + NADH  (cytosol)

Subsystem: Inositol Metabolism